Terpenoid backbone biosynthesis - Flavobacterium psychrophilum Z2
KEGG pathway fpsz00900
Organism: Flavobacterium psychrophilum Z2 (Prokaryotes > Bacteria > Bacteroidota > Flavobacterium)
Derived from the reference map by orthology, which does not show that the pathway is active here.
Class: Metabolism > Metabolism of terpenoids and polyketides

C10-C20 isoprenoid biosynthesis, bacteria (module M00364, complete in this genome):
Step 1: Dimethylallyl diphosphate + Isopentenyl diphosphate => Geranyl diphosphate. Dimethylallyl diphosphate + Isopentenyl diphosphate <=> Diphosphate + Geranyl diphosphate (R01658, EC 2.5.1.1). Catalysed by geranylgeranyl diphosphate synthase, type II: AMR72_08710.
Step 2: Geranyl diphosphate + Isopentenyl diphosphate => trans,trans-Farnesyl diphosphate. Geranyl diphosphate + Isopentenyl diphosphate <=> Diphosphate + trans,trans-Farnesyl diphosphate (R02003, EC 2.5.1.10). Catalysed by geranylgeranyl diphosphate synthase, type II: AMR72_08710.
Step 3: trans,trans-Farnesyl diphosphate + Isopentenyl diphosphate => Geranylgeranyl diphosphate. trans,trans-Farnesyl diphosphate + Isopentenyl diphosphate <=> Diphosphate + Geranylgeranyl diphosphate (R02061, EC 2.5.1.29). Catalysed by geranylgeranyl diphosphate synthase, type II: AMR72_08710.

C5 isoprenoid biosynthesis, mevalonate pathway (module M00095, partly present):
Step 1: Acetyl-CoA <=> Acetoacetyl-CoA. 2 Acetyl-CoA <=> CoA + Acetoacetyl-CoA (R00238, EC 2.3.1.9). Catalysed by acetyl-CoA C-acetyltransferase: AMR72_03670, AMR72_17810.
Step 2: Acetoacetyl-CoA + Acetyl-CoA => (S)-3-Hydroxy-3-methylglutaryl-CoA. (S)-3-Hydroxy-3-methylglutaryl-CoA + CoA <=> Acetyl-CoA + H2O + Acetoacetyl-CoA (R01978, EC 2.3.3.10). Catalysed by hydroxymethylglutaryl-CoA synthase: AMR72_11225.
Step 3: (S)-3-Hydroxy-3-methylglutaryl-CoA => (R)-Mevalonate. Reaction R02082. No gene is listed for this step.
Step 4: (R)-Mevalonate => (R)-5-Phosphomevalonate. ATP + (R)-Mevalonate <=> ADP + (R)-5-Phosphomevalonate (R02245, EC 2.7.1.36). Catalysed by mevalonate kinase: AMR72_12220.
Step 5: (R)-5-Phosphomevalonate => (R)-5-Diphosphomevalonate. Reaction R03245. No gene is listed for this step.
Step 6: (R)-5-Diphosphomevalonate => Isopentenyl diphosphate. ATP + (R)-5-Diphosphomevalonate <=> ADP + Orthophosphate + Isopentenyl diphosphate + CO2 (R01121, EC 4.1.1.33). Catalysed by diphosphomevalonate decarboxylase: AMR72_12215.
Step 7: Isopentenyl diphosphate <=> Dimethylallyl diphosphate (R01123, EC 5.3.3.2). Catalysed by isopentenyl-diphosphate Delta-isomerase: AMR72_14085.

Further reactions:
- (S)-3-Hydroxy-3-methylglutaryl-CoA <=> (R)-Mevalonate. (R)-Mevalonate + CoA + 2 NAD+ <=> (S)-3-Hydroxy-3-methylglutaryl-CoA + 2 NADH + 2 H+ (R02081, EC 1.1.1.88). Catalysed by hydroxymethylglutaryl-CoA reductase: AMR72_07495.
- D-Glyceraldehyde 3-phosphate + Pyruvate <=> 1-Deoxy-D-xylulose 5-phosphate. Pyruvate + D-Glyceraldehyde 3-phosphate <=> 1-Deoxy-D-xylulose 5-phosphate + CO2 (R05636, EC 2.2.1.7). Catalysed by 1-deoxy-D-xylulose-5-phosphate synthase: AMR72_11875.
- trans,trans-Farnesyl diphosphate => di-trans,poly-cis-Undecaprenyl diphosphate. trans,trans-Farnesyl diphosphate + 8 Isopentenyl diphosphate <=> di-trans,poly-cis-Undecaprenyl diphosphate + 8 Diphosphate (R06447, EC 2.5.1.31). Catalysed by undecaprenyl diphosphate synthase: AMR72_12300.
- trans,trans-Farnesyl diphosphate => all-trans-Octaprenyl diphosphate. trans,trans-Farnesyl diphosphate + 5 Isopentenyl diphosphate <=> all-trans-Octaprenyl diphosphate + 5 Diphosphate (R09248, EC 2.5.1.90). Catalysed by octaprenyl-diphosphate synthase: AMR72_12725.

Modules complete in this genome:
- C10-C20 isoprenoid biosynthesis, bacteria (M00364)
